Cardiolipin Biosynthesis CL(i-15:0/16:0/i-18:0/a-21:0) (PW321701)

Organism: Mus musculus
Category: Metabolic
Propagated by homology from PW237839

Summary
Cardiolipin (CL) is an important component of the inner mitochondrial membrane where it constitutes about 20% of the total lipid composition. It is essential for the optimal function of numerous enzymes that are involved in mitochondrial energy metabolism (Wikipedia). Cardiolipin biosynthesis occurs mainly in the mitochondria, but there also exists an alternative synthesis route for CDP-diacylglycerol that takes place in the endoplasmic reticulum. This second route may supplement this pathway. All membrane-localized enzymes are coloured dark green in the image. First, dihydroxyacetone phosphate (or glycerone phosphate) from glycolysis is used by the cytosolic enzyme glycerol-3-phosphate dehydrogenase [NAD(+)] to synthesize sn-glycerol 3-phosphate. Second, the mitochondrial outer membrane enzyme glycerol-3-phosphate acyltransferase esterifies an acyl-group to the sn-1 position of sn-glycerol 3-phosphate to form 1-acyl-sn-glycerol 3-phosphate (lysophosphatidic acid or LPA). Third, the enzyme 1-acyl-sn-glycerol-3-phosphate acyltransferase converts LPA into phosphatidic acid (PA or 1,2-diacyl-sn-glycerol 3-phosphate) by esterifying an acyl-group to the sn-2 position of the glycerol backbone. PA is then transferred to the inner mitochondrial membrane to continue cardiolipin synthesis. Fourth, magnesium-dependent phosphatidate cytidylyltransferase catalyzes the conversion of PA into CDP-diacylglycerol. Fifth, CDP-diacylglycerol--glycerol-3-phosphate 3-phosphatidyltransferase synthesizes phosphatidylglycerophosphate (PGP). Sixth, phosphatidylglycerophosphatase and protein-tyrosine phosphatase dephosphorylates PGP to form phosphatidylglycerol (PG). Last, cardiolipin synthase catalyzes the synthesis of cardiolipin by transferring a phosphatidyl group from a second CDP-diacylglycerol to PG. It requires a divalent metal cation cofactor.

Reactions among these elements
1. Dihydroxyacetone phosphate + NADH => Glycerol 3-phosphate + NAD; catalysed by Glycerol-3-phosphate dehydrogenase [NAD(+)], cytoplasmic (Gpd1)
2. Isopentadecanoyl-CoA + Glycerol 3-phosphate => Coenzyme A + LysoPA(i-15:0/0:0); catalysed by Glycerol-3-phosphate acyltransferase

Proteins
Glycerol-3-phosphate dehydrogenase [NAD(+)], cytoplasmic (Gpd1, P13707); Glycerol-3-phosphate dehydrogenase [NAD(+)], cytoplasmic (Gpd1, Q5DTS5); 1-Acyl-sn-glycerol-3-phosphate acyltransferase epsilon (Agpat5, Q9D1E8); 1-acyl-sn-glycerol-3-phosphate acyltransferase epsilon (Agpat5, Q8CGN6); Phosphatidate cytidylyltransferase 2 (Cds2, Q99L43); Phosphatidate cytidylyltransferase 2 (Cds2, Q6NSU1); CDP-diacylglycerol--glycerol-3-phosphate 3-phosphatidyltransferase, mitochondrial (Pgs1, Q8BHF7); CDP-diacylglycerol--glycerol-3-phosphate 3-phosphatidyltransferase, mitochondrial (Pgs1, Q8R4R7); Phosphatidylglycerophosphatase and protein-tyrosine phosphatase 1 (Ptpmt1, Q66GT5); Phosphatidylglycerophosphatase and protein-tyrosine phosphatase 1 (Ptpmt1, Q9D622); Glycerol-3-phosphate acyltransferase; Cardiolipin synthase

Genes in the diagram
Gpam, Crls1

Metabolites
CDP-DG(i-18:0/a-21:0); Coenzyme A; Cytidine monophosphate; Cytidine triphosphate; Dihydroxyacetone phosphate; Glycerol 3-phosphate; Hydrogen Ion; Isopentadecanoyl-CoA; LysoPA(i-15:0/0:0); NAD; NADH; PA(i-15:0/16:0); PG(16:0/16:0); Phosphate; Pyrophosphate; Water